AGORA2 Streptococcus agalactiae STIR CD 01: Xenobiotics metabolism
Organism: Streptococcus agalactiae STIR CD 01
27 reactions and 22 genes.

- Aldophosphamide + H+ + NADH <=> Alcophosphamide + NAD+ in the cytosol. alcophosphamide:NAD+ oxidoreductase, encoded by SAG0120_RS0104655 or QOR44_RS07990 [WP_001200719.1] or SAG0120_RS0104660.
- H2O + NAD+ + o-Formylbenzoic acid <=> 2 H+ + NADH + Phthalate in the cytosol. 2-carboxybenzaldehyde dehydrogenase, encoded by WP_000542450.1 or SAG0120_RS0108615.
- Cyanohydrin <=> hydrogen cyanide + Ketone in the cytosol. Cyanohydrin benzaldehyde-lyase, encoded by WP_000934325.1.
- cis-3-Chloro-2-propene-1-ol + NAD+ <=> cis-3-Chloroallyl aldehyde + H+ + NADH in the cytosol. cis-3-Chloro-2-propene-1-ol:NAD+ oxidoreductase, encoded by SAG0120_RS0104660 or QOR44_RS07990 [WP_001200719.1] or SAG0120_RS0104655.
- Cyclopropylmelamine + H2O + H+ <=> N-Cyclopropylammeline + Ammonium in the cytosol. Cyromazine hydrolase, encoded by SAG0120_RS0101505.
- N-Cyclopropylammeline + H2O + H+ <=> N-Cyclopropylammelide + Ammonium in the cytosol. N-Cyclopropylammeline Hydrolase, encoded by SAG0120_RS0101505.
- N-Cyclopropylammelide + H2O + H+ <=> Cyanuric acid + Cyclopropylamine in the cytosol. N-Cyclopropylammelide Hydrolase, encoded by SAG0120_RS0101505.
- Dichloromethane + H2O <=> 2 Hydrochloric Acid + formaldehyde in the cytosol. Dichloromethane chloride-lyase (chloride-hydrolysing), encoded by SAG0120_RS0108410 or QOR44_RS05475 [WP_000149082.1].
- formaldehyde + Mycothiol + NAD+ <=> H+ + NADH + S-Formylmycothiol in the cytosol. formaldehyde:NAD+ oxidoreductase (mycothiol-formylating), encoded by SAG0120_RS0108615 or WP_000542450.1.
- 5-Deoxy-5-fluorocytidine + H2O + H+ <=> 5-Deoxy-5-fluorouridine + Ammonium in the cytosol. 5-deoxy-5-fluorocytidine aminohydrolase, encoded by SAG0120_RS0106575.
- N-Formimino-L-aspartate <=> H2O + Imidazolone acetate in the cytosol. N-Formimino-L-aspartate hydroxylase, encoded by SAG0120_RS0108095.
- 5-Fluorouracil + H+ + 5-Phospho-alpha-D-ribose 1-diphosphate <=> 5-Fluorouridine monophosphate + Diphosphate in the cytosol. 5-fluorouridine monophosphate:diphosphate phospho-alpha-D-ribosyl-transferase, encoded by SAG0120_RS0104800 or WP_000220672.1.
- epsilon-Caprolactam + H2O <=> 6-Aminohexanoate in the cytosol. 2-Hydroxy-cyclohexan-1-one amidohydrolase, encoded by SAG0120_RS0108095.
- Chloral Hydrate + H+ + NADH => Trichloroethanol + H2O + NAD+ in the cytosol. Trichloroethanol:NAD+ Oxidoreductase (EC 1.1.1.1), encoded by SAG0120_RS0104660 or SAG0120_RS0104655 or QOR44_RS07990 [WP_001200719.1].
- 2-Hydroxy-4-hydroxymethyl-benzaldehyde + H2O + NAD+ <=> 4-Hydroxymethylsalicylate + 2 H+ + NADH in the cytosol. 4-Hydroxymethylsalicylaldehyde: NAD+ Oxidoreductase, encoded by WP_000542450.1 or SAG0120_RS0108615.
- 1-Hydroxy-2-naphthaldehyde + H2O + NAD+ <=> 1-Hydroxy-2-naphthoate + 2 H+ + NADH in the cytosol. 1-Hydroxy-2-naphthaldehyde: NAD+ Oxidoreductase, encoded by SAG0120_RS0108615 or WP_000542450.1.
- 4-Hydroxy-5-phenyltetrahydro-1,3-oxazin-2-one + NAD+ <=> 5-Phenyl-1,3-oxazinane-2,4-dione + H+ + NADH in the cytosol. 4-hydroxy-5-phenyltetrahydro-1,3-oxazin-2-one:NAD+ oxidoreductase, encoded by SAG0120_RS0104655 or QOR44_RS07990 [WP_001200719.1] or SAG0120_RS0104660.
- ATP + Deoxy-5-methylcytidylate <=> 5-Methyldeoxycytidine diphosphate + ADP in the cytosol. ATP:5-methyldeoxycytidine-5-phosphate phosphotransferase, encoded by pyrH [WP_000433491.1].
- H2O + 2-Hydroxy-3-methylbenzaldehyde + NAD+ <=> 3-Methylsalicylate + 2 H+ + NADH in the cytosol. 3-Methylsalicylaldehyde: NAD+ Oxidoreductase, encoded by WP_000542450.1 or SAG0120_RS0108615.
- 1-Naphthaldehyde + H2O + NAD+ <=> alpha-Naphthoic acid + 2 H+ + NADH in the cytosol. 1-Naphthaldehyde: NAD+ Oxidoreductase, encoded by SAG0120_RS0108615 or WP_000542450.1.
- 2-Naphthaldehyde + H2O + NAD+ <=> beta-Naphthoic acid + 2 H+ + NADH in the cytosol. 2-Naphthaldehyde: NAD+ Oxidoreductase, encoded by SAG0120_RS0108615 or WP_000542450.1.
- 2-Phenyl-1,3-propanediol monocarbamate + NAD+ <=> 3-Carbamoyl-2-phenylpropionaldehyde + H+ + NADH in the cytosol. 2-phenyl-1,3-propanediol monocarbamate:NAD+ oxidoreductase, encoded by SAG0120_RS0104660 or SAG0120_RS0104655 or QOR44_RS07990 [WP_001200719.1].
- ATP + Streptomycin <=> ADP + Streptomycin 6-phosphate in the cytosol. ATP:streptomycin 6-phosphotransferase, encoded by WP_000909523.1 or SAG0120_RS0102905.
- H2O + Triacetate lactone <=> Triacetate in the cytosol. Triacetolactone lactonohydrolase, encoded by SAG0120_RS0104725.
- NAD+ + trans-3-Chloro-2-propene-1-ol <=> H+ + NADH + trans-3-Chloroallyl aldehyde in the cytosol. trans-3-Chloro-2-propene-1-ol:NAD+ oxidoreductase, encoded by SAG0120_RS0104660 or SAG0120_RS0104655 or QOR44_RS07990 [WP_001200719.1].
- 6-Thioinosine 5-monophosphate + H2O + NAD+ <=> 6-Thioxanthine 5-monophosphate + H+ + NADH in the cytosol. 6-thioinosine 5-monophosphate:NAD+ oxidoreductase, encoded by guaB [WP_000073440.1].
- ATP + Viomycin <=> ADP + H+ + O-Phosphoviomycin in the cytosol. ATP:viomycin O-phosphotransferase, encoded by WP_000744293.1 or WP_000177414.1 or WP_000833762.1 or SAG0120_RS0110075.